A KEGG organism pathway
Organism: Synechocystis sp. PCC 6803 PCC-P (Prokaryotes > Bacteria > Cyanobacteriota > Synechocystis)
The steps and any description are KEGG's general ones. This genome's genes are matched to them by orthology.

Reaction sequence 1:
(1) Nitrate => Nitrite. Nitrite + H2O + 2 Oxidized ferredoxin <=> Nitrate + 2 Reduced ferredoxin (R00791, EC 1.7.7.2). Catalysed by ferredoxin-nitrate reductase: narB (SYNPCCP_0913).
(2) Nitrite => Ammonia. Ammonia + 2 H2O + 6 Oxidized ferredoxin <=> Nitrite + 6 Reduced ferredoxin + 6 H+ (R00790, EC 1.7.7.1). Catalysed by ferredoxin-nitrite reductase: nirA (SYNPCCP_2483).

Further reactions:
- Nitric oxide => Nitrous oxide. 2 Nitric oxide + 2 Ferrocytochrome c + 2 H+ <=> Nitrous oxide + 2 Ferricytochrome c + H2O (R00294, EC 1.7.2.5). Catalysed by nitric oxide reductase subunit B: norB (SYNPCCP_3087).
- Carbamoyl phosphate => Carbamate. ATP + Carbamate <=> ADP + Carbamoyl phosphate (R01395, EC 2.7.2.2). Catalysed by carbamate kinase: arcC (SYNPCCP_3145).
- Ammonia => L-Glutamine. ATP + L-Glutamate + Ammonia <=> ADP + Orthophosphate + L-Glutamine (R00253, EC 6.3.1.2). Catalysed by glutamine synthetase: glnA (SYNPCCP_0479), glnN (SYNPCCP_1937).
- L-Glutamine => L-Glutamate. 2 L-Glutamate + 2 Oxidized ferredoxin <=> L-Glutamine + 2-Oxoglutarate + 2 Reduced ferredoxin + 2 H+ (R00021, EC 1.4.7.1). Catalysed by glutamate synthase (ferredoxin): gltB (SYNPCCP_0442), gltB (SYNPCCP_2987).
- L-Glutamate <=> Ammonia. L-Glutamate + NADP+ + H2O <=> 2-Oxoglutarate + Ammonia + NADPH + H+ (R00248, EC 1.4.1.13, 1.4.1.4). Catalysed by glutamate dehydrogenase (NADP+): gdhA (SYNPCCP_2791); glutamate synthase (NADPH) small chain: gltD (SYNPCCP_0201).
- L-Glutamine => L-Glutamate. 2 L-Glutamate + NADP+ <=> L-Glutamine + 2-Oxoglutarate + NADPH + H+ (R00114, EC 1.4.1.13). Catalysed by glutamate synthase (NADPH) small chain: gltD.
- CO2 => HCO3-. HCO3- + H+ <=> CO2 + H2O (R10092, EC 4.2.1.1). Catalysed by carbonic anhydrase: icfA (SYNPCCP_1590), icfA (SYNPCCP_2305).
- HCO3- + Cyanate => Carbamate. Cyanate + H+ + HCO3- <=> CO2 + Carbamate (R03546, EC 4.2.1.104). Catalysed by cyanate lyase: cynS (SYNPCCP_2484).
- Nitrile => Ammonia. Nitrile + 2 H2O <=> Carboxylate + Ammonia (R00540, EC 3.5.5.1). Catalysed by nitrilase: merR (SYNPCCP_2752).

Other genes on the map:
- nrtA (SYNPCCP_0917): nitrate transport 45kD protein [K15576]
- nrtB (SYNPCCP_0916): nitrate transport protein subunit NrtB [K15577]
- nrtC (SYNPCCP_0915): nitrate transport protein subunit NrtC [K15578; EC 7.3.2.4]
- nrtD (SYNPCCP_0914): nitrate transport protein subunit NrtD [K15579]

The pathway described above: Nitrogen metabolism - Synechocystis sp. PCC 6803 PCC-P
KEGG pathway syq00910
Class: Metabolism > Energy metabolism

Modules complete in this genome:
- Assimilatory nitrate reduction, nitrate => ammonia (M00531)
